Alanine and Aspartate Metabolism in an organism or community that the file does not name
Subsystem of SRR9206302.asm1 (Gibbons-Lab/2021_microbiome_course_data), a genome-scale metabolic model of an organism or community that the file does not name. It holds 9 reactions and 10 genes.
The model file names no subsystems; reactions are grouped by the subsystem or pathway that their identifiers have in BiGG, VMH, KEGG or MetaCyc, so a group may be only a fragment of its pathway.

1. Alanine racemase, EC 5.1.1.1
   L-Alanine ⇌ D-Alanine  (cytosol)
   Genes: k141_17_168 or k141_5_41

2. L-alanine transaminase, EC 2.6.1.2
   2-Oxoglutarate + L-Alanine ⇌ L-Glutamate + Pyruvate  (cytosol)
   Genes: k141_9_77

3. Aspartate transaminase, EC 2.6.1.1
   2-Oxoglutarate + L-Aspartate ⇌ L-Glutamate + Oxaloacetate  (cytosol)
   Genes: k141_47_24 or k141_47_40 or k141_9_77

4. L-asparaginase, EC 3.5.1.1, 3.5.1.38, 3.5.5.4
   L-Asparagine + H2O → L-Aspartate + Ammonium  (periplasm)
   Genes: k141_45_23

5. L-asparaginase, EC 3.5.1.1, 3.5.1.38, 3.5.5.4
   L-Asparagine + H2O → L-Aspartate + Ammonium  (cytosol)
   Genes: k141_45_23 or k141_46_49

6. Asparagine synthase (glutamine-hydrolysing), EC 6.3.5.4
   L-Aspartate + ATP + L-Glutamine + H2O → AMP + L-Asparagine + L-Glutamate + H+ + Diphosphate  (cytosol)
   Genes: k141_35_36 or k141_46_49

7. Asparagine synthetase, EC 6.3.1.1, 6.3.5.4
   L-Aspartate + ATP + Ammonium → AMP + L-Asparagine + H+ + Diphosphate  (cytosol)
   Genes: k141_35_36

8. L-aspartate oxidase, EC 1.4.3.16, 1.4.3.2
   L-Aspartate + H2O + O2 → Hydrogen peroxide + Ammonium + Oxaloacetate  (cytosol)
   Genes: k141_20_33

9. L-aspartase, EC 4.3.1.1
   L-Aspartate → Fumarate + Ammonium  (cytosol)
   Genes: k141_17_176

Genes: k141_17_168, k141_5_41, k141_9_77, k141_45_23, k141_46_49, k141_35_36, k141_20_33, k141_17_176, k141_47_24, k141_47_40